A KEGG organism pathway
Organism: Methanobrevibacter sp. AbM4 (Prokaryotes > Archaea > Methanobacteriota > Methanobrevibacter) (part 3 of 4)
The steps and any description are KEGG's general ones. This genome's genes are matched to them by orthology.

Reaction sequence 39 (genes listed for only part of it):
2. 2,5-Diamino-6-(5-phospho-D-ribosylamino)pyrimidin-4(3H)-one => 2,5-Diamino-6-(5-phospho-D-ribitylamino)pyrimidin-4(3H)-one. 2,5-Diamino-6-(5-phospho-D-ribosylamino)pyrimidin-4(3H)-one + NADH + H+ <=> 2,5-Diamino-6-(5-phospho-D-ribitylamino)pyrimidin-4(3H)-one + NAD+ (R09375, EC 1.1.1.302). Catalysed by 2,5-diamino-6-(ribosylamino)-4(3H)-pyrimidinone 5'-phosphate reductase: ribD (Abm4_0661). Alternatively: 2,5-Diamino-6-(5-phospho-D-ribosylamino)pyrimidin-4(3H)-one + NADPH + H+ <=> 2,5-Diamino-6-(5-phospho-D-ribitylamino)pyrimidin-4(3H)-one + NADP+ (R09376, EC 1.1.1.302). Catalysed by 2,5-diamino-6-(ribosylamino)-4(3H)-pyrimidinone 5'-phosphate reductase: ribD.
3. 2,5-Diamino-6-(5-phospho-D-ribitylamino)pyrimidin-4(3H)-one <=> 5-Amino-6-(5'-phospho-D-ribitylamino)uracil. Reaction R09377. No gene is listed for this step.
4. 5-Amino-6-(5'-phospho-D-ribitylamino)uracil <=> 5-Amino-6-(1-D-ribitylamino)uracil. Reaction R07280. No gene is listed for this step.
5. New starting compound: D-Ribulose 5-phosphate <=> L-3,4-Dihydroxybutan-2-one 4-phosphate. D-Ribulose 5-phosphate <=> L-3,4-Dihydroxybutan-2-one 4-phosphate + Formate (R07281, EC 4.1.99.12). Catalysed by 3,4-dihydroxy 2-butanone 4-phosphate synthase: ribB (Abm4_0016).
6. 5-Amino-6-(1-D-ribitylamino)uracil + L-3,4-Dihydroxybutan-2-one 4-phosphate <=> 6,7-Dimethyl-8-(D-ribityl)lumazine. 5-Amino-6-(1-D-ribitylamino)uracil + L-3,4-Dihydroxybutan-2-one 4-phosphate <=> 6,7-Dimethyl-8-(D-ribityl)lumazine + 2 H2O + Orthophosphate (R04457, EC 2.5.1.78). Catalysed by 6,7-dimethyl-8-ribityllumazine synthase: ribH (Abm4_1714).
7. 6,7-Dimethyl-8-(D-ribityl)lumazine <=> Riboflavin. 2 6,7-Dimethyl-8-(D-ribityl)lumazine <=> Riboflavin + 5-Amino-6-(1-D-ribitylamino)uracil (R00066, EC 2.5.1.9). Catalysed by riboflavin synthase: ribC (Abm4_0755).
8. Riboflavin <=> FMN. Reaction R00549. No gene is listed for this step.
9. FMN <=> FAD. ATP + FMN <=> Diphosphate + FAD (R00161, EC 2.7.7.2). Catalysed by FAD synthetase: ribL (Abm4_0499).

Reaction sequence 40 (genes listed for only part of it):
1. D-Glyceraldehyde 3-phosphate <=> (5-Formylfuran-3-yl)methyl phosphate. (5-Formylfuran-3-yl)methyl phosphate + Orthophosphate + 2 H2O <=> 2 D-Glyceraldehyde 3-phosphate (R10935, EC 4.2.3.153). Catalysed by (5-formylfuran-3-yl)methyl phosphate synthase: Abm4_0760.
2. (5-Formylfuran-3-yl)methyl phosphate <=> [5-(Aminomethyl)furan-3-yl]methyl phosphate. Reaction R11038. No gene is listed for this step.
3. [5-(Aminomethyl)furan-3-yl]methyl phosphate <=> [5-(Aminomethyl)furan-3-yl]methyl diphosphate. [5-(Aminomethyl)furan-3-yl]methyl phosphate + ATP <=> [5-(Aminomethyl)furan-3-yl]methyl diphosphate + ADP (R11039, EC 2.7.4.31). Catalysed by 5-(aminomethyl)-3-furanmethanol phosphate kinase: Abm4_1458.
4. New starting compound: L-Tyrosine <=> Tyramine. L-Tyrosine <=> Tyramine + CO2 (R00736, EC 4.1.1.25). Catalysed by tyrosine decarboxylase / aspartate 1-decarboxylase: mfnA (Abm4_1501).
5. Tyramine <=> gamma-Glutamyltyramine. ATP + Tyramine + L-Glutamate <=> ADP + Orthophosphate + gamma-Glutamyltyramine (R10902, EC 6.3.4.24). Catalysed by tyramine---L-glutamate ligase: Abm4_0504.
6. [5-(Aminomethyl)furan-3-yl]methyl diphosphate + gamma-Glutamyltyramine <=> (4-{4-[2-(gamma-L-Glutamylamino)ethyl]phenoxymethyl}furan-2-yl)methanamine. [5-(Aminomethyl)furan-3-yl]methyl diphosphate + gamma-Glutamyltyramine <=> (4-{4-[2-(gamma-L-Glutamylamino)ethyl]phenoxymethyl}furan-2-yl)methanamine + Diphosphate (R11040, EC 2.5.1.131). Catalysed by (4-(4-[2-(gamma-L-glutamylamino)ethyl]phenoxymethyl)furan-2-yl)methanamine synthase: Abm4_0505.

Reaction sequence 41 (genes listed for only part of it):
1. IMP <=> Xanthosine 5'-phosphate. IMP + NAD+ + H2O <=> Xanthosine 5'-phosphate + NADH + H+ (R01130, EC 1.1.1.205). Catalysed by IMP dehydrogenase: guaB (Abm4_0762).
2. Xanthosine 5'-phosphate <=> GMP. ATP + Xanthosine 5'-phosphate + Ammonia <=> AMP + Diphosphate + GMP (R01230, EC 6.3.5.2). Catalysed by GMP synthase (glutamine-hydrolysing): guaA (Abm4_0962), guaAb (Abm4_0964). Alternatively: ATP + Xanthosine 5'-phosphate + L-Glutamine + H2O <=> AMP + Diphosphate + GMP + L-Glutamate (R01231, EC 6.3.5.2). Catalysed by GMP synthase (glutamine-hydrolysing): guaA, guaAb.
3. GMP <=> GDP. Reaction R00332. No gene is listed for this step.
4. GDP <=> GTP. ATP + GDP <=> ADP + GTP (R00330, EC 2.7.4.6). Catalysed by nucleoside-diphosphate kinase: ndk.

Reaction sequence 42 (genes listed for only part of it):
1. ADP <=> dADP. Reaction R02017. No gene is listed for this step.
2. dADP <=> dATP. ATP + dADP <=> ADP + dATP (R01137, EC 2.7.4.6). Catalysed by nucleoside-diphosphate kinase: ndk.
3. New starting compound: GDP <=> dGDP. Reaction R02019. No gene is listed for this step.
4. dGDP <=> dGTP. ATP + dGDP <=> ADP + dGTP (R01857, EC 2.7.4.6). Catalysed by nucleoside-diphosphate kinase: ndk.
5. New starting compound: CDP <=> dCDP. Reaction R02024. No gene is listed for this step.
6. dCDP <=> dCTP. ATP + dCDP <=> ADP + dCTP (R02326, EC 2.7.4.6). Catalysed by nucleoside-diphosphate kinase: ndk.
7. New starting compound: UDP <=> dUDP. Reaction R02018. No gene is listed for this step.
8. dUDP <=> dUTP. Reaction R02331 (ndk), as in step 2 of reaction sequence 38.

Reaction sequence 43:
1. Chorismate <=> Prephenate (R01715, EC 5.4.99.5). Catalysed by chorismate mutase: aroH (Abm4_0544).
2. Prephenate <=> Phenylpyruvate. Prephenate <=> Phenylpyruvate + H2O + CO2 (R01373, EC 4.2.1.51). Catalysed by prephenate dehydratase: pheA (Abm4_1566).
3. Phenylpyruvate <=> L-Phenylalanine. L-Phenylalanine + 2-Oxoglutarate <=> Phenylpyruvate + L-Glutamate (R00694, EC 2.6.1.1, 2.6.1.9). Catalysed by aspartate aminotransferase: Abm4_1295, Abm4_1452; histidinol-phosphate aminotransferase: hisC.

Reaction sequence 44:
1. Chorismate <=> Prephenate. Reaction R01715 (aroH), as in step 1 of reaction sequence 43.
2. Prephenate <=> 3-(4-Hydroxyphenyl)pyruvate. Prephenate + NAD+ <=> 3-(4-Hydroxyphenyl)pyruvate + CO2 + NADH + H+ (R01728, EC 1.3.1.12). Catalysed by prephenate dehydrogenase: tyrA (Abm4_0237).
3. 3-(4-Hydroxyphenyl)pyruvate <=> L-Tyrosine. L-Tyrosine + 2-Oxoglutarate <=> 3-(4-Hydroxyphenyl)pyruvate + L-Glutamate (R00734, EC 2.6.1.1, 2.6.1.9). Catalysed by aspartate aminotransferase: Abm4_1295, Abm4_1452; histidinol-phosphate aminotransferase: hisC.

Reaction sequence 45 (genes listed for only part of it):
1. Sirohydrochlorin <=> Nickel-sirohydrochlorin. Sirohydrochlorin + Nickel(2+) <=> Nickel-sirohydrochlorin + 2 H+ (R11626, EC 4.99.1.11). Catalysed by sirohydrochlorin cobalto/nickelchelatase: cbiX1.
2. Nickel-sirohydrochlorin <=> Nickel-sirohydrochlorin a,c-diamide. Reaction R11627. No gene is listed for this step.
3. Nickel-sirohydrochlorin a,c-diamide <=> 15,17(3)-Seco-F430-17(3)-acid. ATP + Nickel-sirohydrochlorin a,c-diamide + 3 Reduced acceptor + H2O <=> ADP + Orthophosphate + 15,17(3)-Seco-F430-17(3)-acid + 3 Acceptor (R11628, EC 6.3.3.7). Catalysed by Ni-sirohydrochlorin a,c-diamide reductive cyclase subunit CfbC: Abm4_0733; Ni-sirohydrochlorin a,c-diamide reductive cyclase subunit CfbD: Abm4_0121.
4. 15,17(3)-Seco-F430-17(3)-acid <=> Coenzyme F430. 15,17(3)-Seco-F430-17(3)-acid + ATP <=> Coenzyme F430 + ADP + Orthophosphate (R11629, EC 6.4.1.9). Catalysed by coenzyme F430 synthetase: Abm4_0460.

Reaction sequence 46 (genes listed for only part of it):
1. D-Fructose 6-phosphate <=> D-Glucosamine 6-phosphate. Reaction R00768 (Abm4_0484, glmS), as in step 1 of reaction sequence 19.
2. D-Glucosamine 6-phosphate <=> D-Galactosamine 6-phosphate. Reaction R12220. No gene is listed for this step.
3. D-Galactosamine 6-phosphate <=> alpha-D-Galactosamine 1-phosphate. Reaction R12221. No gene is listed for this step.
4. alpha-D-Galactosamine 1-phosphate <=> N-Acetyl-alpha-D-galactosamine 1-phosphate. Acetyl-CoA + alpha-D-Galactosamine 1-phosphate <=> CoA + N-Acetyl-alpha-D-galactosamine 1-phosphate (R12242, EC 2.3.1.276). Catalysed by UDP-N-acetylglucosamine diphosphorylase / glucose-1-phosphate thymidylyltransferase / UDP-N-acetylgalactosamine diphosphorylase / glucosamine-1-phosphate N-acetyltransferase / galactosamine-1-phosphate N-acetyltransferase: glmU.
5. N-Acetyl-alpha-D-galactosamine 1-phosphate <=> UDP-N-acetyl-D-galactosamine. UTP + N-Acetyl-alpha-D-galactosamine 1-phosphate <=> Diphosphate + UDP-N-acetyl-D-galactosamine (R10183, EC 2.7.7.83). Catalysed by UDP-N-acetylglucosamine diphosphorylase / glucose-1-phosphate thymidylyltransferase / UDP-N-acetylgalactosamine diphosphorylase / glucosamine-1-phosphate N-acetyltransferase / galactosamine-1-phosphate N-acetyltransferase: glmU.

Reaction sequence 47 (genes listed for only part of it):
1. 3-Phospho-D-glycerate <=> 3-Phosphonooxypyruvate. 3-Phospho-D-glycerate + NAD+ <=> 3-Phosphonooxypyruvate + NADH + H+ (R01513, EC 1.1.1.95). Catalysed by D-3-phosphoglycerate dehydrogenase / 2-oxoglutarate reductase: serA (Abm4_0409).
2. 3-Phosphonooxypyruvate <=> O-Phospho-L-serine. Reaction R04173. No gene is listed for this step.
3. O-Phospho-L-serine <=> L-Serine. O-Phospho-L-serine + H2O <=> L-Serine + Orthophosphate (R00582, EC 3.1.3.3). Catalysed by phosphoserine phosphatase: serB (Abm4_0184).

Reaction sequence 48 (genes listed for only part of it):
1. L-Arginine <=> Agmatine. L-Arginine <=> Agmatine + CO2 (R00566, EC 4.1.1.19). Catalysed by arginine decarboxylase: pdaD (Abm4_0462).
2. Agmatine <=> Putrescine. Agmatine + H2O <=> Putrescine + Urea (R01157, EC 3.5.3.11). Catalysed by agmatinase: speB (Abm4_0464).
3. New starting compound: S-Adenosyl-L-methionine <=> S-Adenosylmethioninamine. Reaction R00178. No gene is listed for this step.
4. S-Adenosylmethioninamine + Putrescine <=> Spermidine. Reaction R01920. No gene is listed for this step.

Reaction sequence 49 (genes listed for only part of it):
1. alpha-D-Glucose <=> alpha-D-Glucose 6-phosphate. Reaction R01786 or R02189. No gene is listed for this step.
2. alpha-D-Glucose 6-phosphate <=> D-Glucose 1-phosphate. D-Glucose 1-phosphate <=> alpha-D-Glucose 6-phosphate (R00959, EC 5.4.2.2). Catalysed by phosphomannomutase / phosphoglucomutase: glmM2 (Abm4_0232).
3. D-Glucose 1-phosphate <=> UDP-glucose. UTP + D-Glucose 1-phosphate <=> Diphosphate + UDP-glucose (R00289, EC 2.7.7.9). Catalysed by UTP--glucose-1-phosphate uridylyltransferase: galU (Abm4_0737).

Reaction sequence 50 (genes listed for only part of it):
1. UDP-N-acetyl-alpha-D-glucosamine <=> UDP-N-acetyl-2-amino-2-deoxy-D-glucuronate. Reaction R00421. No gene is listed for this step.
2. UDP-N-acetyl-2-amino-2-deoxy-D-glucuronate <=> UDP-N-acetyl-D-galactosaminuronic acid (R08706, EC 5.1.3.45). Catalysed by UDP-N-acetylglucosamine/UDP-N-acetyl-alpha-D-glucosaminouronate 4-epimerase: Abm4_0955.
3. From the substrate of step 1: UDP-N-acetyl-alpha-D-glucosamine <=> UDP-N-acetyl-D-galactosamine (R00418, EC 5.1.3.7). Catalysed by UDP-N-acetylglucosamine/UDP-N-acetyl-alpha-D-glucosaminouronate 4-epimerase: Abm4_0955.
4. UDP-N-acetyl-D-galactosamine <=> UDP-N-acetyl-D-galactosaminuronic acid. Reaction R06894. No gene is listed for this step.

Further reactions:
  (S)-3-Hydroxyhexadecanoyl-CoA <=> 3-Oxopalmitoyl-CoA. (S)-3-Hydroxyhexadecanoyl-CoA + NAD+ <=> 3-Oxopalmitoyl-CoA + NADH + H+ (R04737, EC 1.1.1.35). Catalysed by 3-hydroxyacyl-CoA dehydrogenase: hbd (Abm4_1160).
  (S)-3-Hydroxytetradecanoyl-CoA <=> 3-Oxotetradecanoyl-CoA. (S)-3-Hydroxytetradecanoyl-CoA + NAD+ <=> 3-Oxotetradecanoyl-CoA + NADH (R04739, EC 1.1.1.35). Catalysed by 3-hydroxyacyl-CoA dehydrogenase: hbd.
  (S)-3-Hydroxydodecanoyl-CoA <=> 3-Oxododecanoyl-CoA. (S)-3-Hydroxydodecanoyl-CoA + NAD+ <=> 3-Oxododecanoyl-CoA + NADH + H+ (R04741, EC 1.1.1.35). Catalysed by 3-hydroxyacyl-CoA dehydrogenase: hbd.
  (S)-Hydroxydecanoyl-CoA <=> 3-Oxodecanoyl-CoA. (S)-Hydroxydecanoyl-CoA + NAD+ <=> 3-Oxodecanoyl-CoA + NADH + H+ (R04743, EC 1.1.1.35). Catalysed by 3-hydroxyacyl-CoA dehydrogenase: hbd.
  (S)-3-Hydroxyoctanoyl-CoA <=> 3-Oxooctanoyl-CoA. (S)-3-Hydroxyoctanoyl-CoA + NAD+ <=> 3-Oxooctanoyl-CoA + NADH + H+ (R04745, EC 1.1.1.35). Catalysed by 3-hydroxyacyl-CoA dehydrogenase: hbd.
  (S)-Hydroxyhexanoyl-CoA <=> 3-Oxohexanoyl-CoA. (S)-Hydroxyhexanoyl-CoA + NAD+ <=> 3-Oxohexanoyl-CoA + NADH + H+ (R04748, EC 1.1.1.35). Catalysed by 3-hydroxyacyl-CoA dehydrogenase: hbd.
  3-Oxohexanoyl-CoA <=> Butanoyl-CoA + Acetyl-CoA. Acetyl-CoA + Butanoyl-CoA <=> CoA + 3-Oxohexanoyl-CoA (R01177, EC 2.3.1.9). Catalysed by acetyl-CoA C-acetyltransferase: Abm4_0564.
  (S)-3-Hydroxybutanoyl-CoA <=> Acetoacetyl-CoA. (S)-3-Hydroxybutanoyl-CoA + NAD+ <=> Acetoacetyl-CoA + NADH + H+ (R01975, EC 1.1.1.35). Catalysed by 3-hydroxyacyl-CoA dehydrogenase: hbd.
  2-Hydroxymuconate <=> gamma-Oxalocrotonate (R03966, EC 5.3.2.6). Catalysed by 4-oxalocrotonate tautomerase: dmpI (Abm4_0205).
  2-Hydroxy-5-methyl-cis,cis-muconate <=> 2-Oxo-5-methyl-cis-muconate (R05389, EC 5.3.2.6). Catalysed by 4-oxalocrotonate tautomerase: dmpI.
  Dolichyl phosphate <=> N-Acetyl-D-glucosaminyldiphosphodolichol. UDP-N-acetyl-alpha-D-glucosamine + Dolichyl phosphate <=> UMP + N-Acetyl-D-glucosaminyldiphosphodolichol (R05969, EC 2.7.8.15). Catalysed by UDP-N-acetylglucosamine--dolichyl-phosphate N-acetylglucosaminephosphotransferase: Abm4_0622.
  Pyruvate <=> Phosphoenolpyruvate. ATP + Pyruvate + H2O <=> AMP + Phosphoenolpyruvate + Orthophosphate (R00199, EC 2.7.9.2). Catalysed by pyruvate, water dikinase: ppsA (Abm4_1502).
  2-Oxoglutarate <=> L-Glutamate. L-Glutamate + NADP+ + H2O <=> 2-Oxoglutarate + Ammonia + NADPH + H+ (R00248, EC 1.4.1.4). Catalysed by glutamate dehydrogenase (NADP+): gdhA (Abm4_0834).
  7,8-Dihydroneopterin <=> 6-(Hydroxymethyl)-7,8-dihydropterin. 7,8-Dihydroneopterin <=> Glycolaldehyde + 6-(Hydroxymethyl)-7,8-dihydropterin (R03504, EC 4.1.2.25). Catalysed by dihydroneopterin aldolase: Abm4_1500.
  6-(Hydroxymethyl)-7,8-dihydropterin <=> 6-Hydroxymethyl-7,8-dihydropterin diphosphate. ATP + 6-(Hydroxymethyl)-7,8-dihydropterin <=> AMP + 6-Hydroxymethyl-7,8-dihydropterin diphosphate (R03503, EC 2.7.6.3). Catalysed by 2-amino-4-hydroxy-6-hydroxymethyldihydropteridine diphosphokinase: Abm4_0212.
  L-Methionine <=> S-Adenosyl-L-methionine. Orthophosphate + Diphosphate + S-Adenosyl-L-methionine <=> ATP + L-Methionine + H2O (R00177, EC 2.5.1.6). Catalysed by S-adenosylmethionine synthetase: metK (Abm4_1687).
  S-Methyl-5-thio-D-ribose 1-phosphate <=> S-Methyl-5-thio-D-ribulose 1-phosphate (R04420, EC 5.3.1.23). Catalysed by methylthioribose-1-phosphate isomerase: Abm4_1317.
  CTP + D-Ribitol 5-phosphate <=> CDP-ribitol. CTP + D-Ribitol 5-phosphate <=> Diphosphate + CDP-ribitol (R02921, EC 2.7.7.40). Catalysed by D-ribitol-5-phosphate cytidylyltransferase: Abm4_1003.
  Glycine <=> L-Serine. 5,10-Methylenetetrahydrofolate + Glycine + H2O <=> Tetrahydrofolate + L-Serine (R00945, EC 2.1.2.1). Catalysed by glycine hydroxymethyltransferase: glyA (Abm4_1690).
  L-Glutamate <=> L-Glutamyl-tRNA(Glu). tRNA(Glu) + L-Glutamate + ATP <=> L-Glutamyl-tRNA(Glu) + Diphosphate + AMP (R05578, EC 6.1.1.17). Catalysed by glutamyl-tRNA synthetase: gltX (Abm4_1222).
  2-Phosphoglycolate <=> Glycolate. 2-Phosphoglycolate + H2O <=> Glycolate + Orthophosphate (R01334, EC 3.1.3.18). Catalysed by phosphoglycolate phosphatase: Abm4_1030, Abm4_1041, Abm4_1045, Abm4_1046; phosphoglycolate phosphatase: gph (Abm4_0287).
  Glycine <=> Ammonia. Glycine + Tetrahydrofolate + NAD+ <=> 5,10-Methylenetetrahydrofolate + Ammonia + CO2 + NADH + H+ (R01221, EC 1.4.1.27). Catalysed by dihydrolipoyl dehydrogenase: Abm4_0243.
  Uridine <=> alpha-D-Ribose 1-phosphate. Uridine + Orthophosphate <=> Uracil + alpha-D-Ribose 1-phosphate (R01876, EC 2.4.2.3). Catalysed by uridine phosphorylase: udp (Abm4_0300).
  D-Ribulose 1-phosphate <=> Glycerone phosphate. D-Ribulose 1-phosphate <=> Glycerone phosphate + Glycolaldehyde (R12696, EC 4.1.2.17). Catalysed by L-fuculose-phosphate aldolase: Abm4_1735.
  Adenylyl-[sulfur-carrier protein] <=> Thiocarboxy-[sulfur-carrier protein]. [Enzyme]-S-sulfanylcysteine + Adenylyl-[sulfur-carrier protein] + Reduced acceptor <=> AMP + Thiocarboxy-[sulfur-carrier protein] + [Enzyme]-cysteine + Acceptor (R07461, EC 2.8.1.4). Catalysed by tRNA uracil 4-sulfurtransferase: thiI (Abm4_0262).
  4-Hydroxy-3-polyprenylbenzoate <=> 2-Polyprenylphenol. 2-Polyprenylphenol + CO2 <=> 4-Hydroxy-3-polyprenylbenzoate (R04985, EC 4.1.1.98). Catalysed by flavin prenyltransferase: ubiX.
  UDP-glucose <=> UDP-glucuronate. UDP-glucose + H2O + 2 NAD+ <=> UDP-glucuronate + 2 NADH + 2 H+ (R00286, EC 1.1.1.22). Catalysed by UDPglucose 6-dehydrogenase: Abm4_1713.
  N-Succinyl-2-L-amino-6-oxoheptanedioate <=> N-Succinyl-LL-2,6-diaminoheptanedioate. N-Succinyl-LL-2,6-diaminoheptanedioate + 2-Oxoglutarate <=> N-Succinyl-2-L-amino-6-oxoheptanedioate + L-Glutamate (R04475, EC 2.6.1.17). Catalysed by acetylornithine/N-succinyldiaminopimelate aminotransferase: argD.
  Adenosyl cobyrinate a,c diamide <=> Adenosyl cobyrinate hexaamide. Adenosyl cobyrinate a,c diamide + 4 L-Glutamine + 4 ATP + 4 H2O <=> Adenosyl cobyrinate hexaamide + 4 L-Glutamate + 4 Orthophosphate + 4 ADP (R05225, EC 6.3.5.10). Catalysed by adenosylcobyric acid synthase: cbiP (Abm4_0597).
  Adenosyl cobyrinate hexaamide <=> Adenosyl cobinamide. ATP + Adenosyl cobyrinate hexaamide + (R)-1-Aminopropan-2-ol <=> ADP + Orthophosphate + Adenosyl cobinamide (R07302, EC 6.3.1.10). Catalysed by adenosylcobinamide-phosphate synthase: cbiB (Abm4_1738).
  Adenosyl cobyrinate hexaamide <=> Adenosyl cobinamide phosphate. Adenosyl cobyrinate hexaamide + D-1-Aminopropan-2-ol O-phosphate + ATP <=> Adenosyl cobinamide phosphate + ADP + Orthophosphate (R06529, EC 6.3.1.10). Catalysed by adenosylcobinamide-phosphate synthase: cbiB.
  Adenosyl cobinamide phosphate <=> Adenosine-GDP-cobinamide. Adenosyl cobinamide phosphate + GTP <=> Adenosine-GDP-cobinamide + Diphosphate (R05222, EC 2.7.7.62). Catalysed by adenosylcobinamide-phosphate guanylyltransferase: cobY (Abm4_1516).
  Adenosine-GDP-cobinamide + alpha-Ribazole <=> Cobamide coenzyme. Cobamide coenzyme + GMP <=> Adenosine-GDP-cobinamide + alpha-Ribazole (R05223, EC 2.7.8.26). Catalysed by adenosylcobinamide-GDP ribazoletransferase: cobS (Abm4_0321).
  Phenylacetic acid <=> Phenylacetyl-CoA. ATP + Phenylacetic acid + CoA <=> AMP + Diphosphate + Phenylacetyl-CoA (R02539, EC 6.2.1.30). Catalysed by phenylacetate-CoA ligase: ftsA1 (Abm4_0787), ftsA2 (Abm4_1334).
  (3S)-3-Hydroxyadipyl-CoA <=> 3-Oxoadipyl-CoA. (3S)-3-Hydroxyadipyl-CoA + NAD+ <=> 3-Oxoadipyl-CoA + NADH + H+ (R06941, EC 1.1.1.157, 1.1.1.35). Catalysed by 3-hydroxyacyl-CoA dehydrogenase: hbd.
  L-Leucine <=> 4-Methyl-2-oxopentanoate. L-Leucine + 2-Oxoglutarate <=> 4-Methyl-2-oxopentanoate + L-Glutamate (R01090, EC 2.6.1.42). Catalysed by branched-chain amino acid aminotransferase: ilvE.
  D-Mannose 6-phosphate <=> D-Mannose 1-phosphate (R01818, EC 5.4.2.8). Catalysed by phosphomannomutase / phosphoglucomutase: glmM2.
  Oxaloacetate <=> L-Aspartate. L-Aspartate + 2-Oxoglutarate <=> Oxaloacetate + L-Glutamate (R00355, EC 2.6.1.1). Catalysed by aspartate aminotransferase: Abm4_1295, Abm4_1452.
  Indoleglycerol phosphate <=> Indole. Indoleglycerol phosphate <=> Indole + D-Glyceraldehyde 3-phosphate (R02340, EC 4.2.1.20). Catalysed by tryptophan synthase alpha chain: trpA; tryptophan synthase beta chain: trpB.
  7,8-Dihydroneopterin 3'-triphosphate <=> 6-Carboxy-5,6,7,8-tetrahydropterin. 7,8-Dihydroneopterin 3'-triphosphate + H2O <=> 6-Carboxy-5,6,7,8-tetrahydropterin + Acetaldehyde + Triphosphate (R09959, EC 4.1.2.50). Catalysed by 6-pyruvoyltetrahydropterin/6-carboxytetrahydropterin synthase: Abm4_1570.
  6-Carboxy-5,6,7,8-tetrahydropterin <=> 7-Carboxy-7-carbaguanine. 6-Carboxy-5,6,7,8-tetrahydropterin <=> 7-Carboxy-7-carbaguanine + Ammonia (R10002, EC 4.3.99.3). Catalysed by 7-carboxy-7-deazaguanine synthase: Abm4_1569.
  7-Carboxy-7-carbaguanine <=> 7-Cyano-7-carbaguanine. 2 ATP + Ammonia + 7-Carboxy-7-carbaguanine <=> 2 AMP + 2 Diphosphate + 7-Cyano-7-carbaguanine (R09978, EC 6.3.4.20). Catalysed by 7-cyano-7-deazaguanine synthase: Abm4_0318.
  Acetate <=> Acetyl-CoA. ATP + Acetate + CoA <=> AMP + Diphosphate + Acetyl-CoA (R00235, EC 6.2.1.1). Catalysed by acetyl-CoA synthetase: acsA (Abm4_0958).
  CO2 <=> CO. CO + H2O + 2 Oxidized ferredoxin <=> CO2 + 2 Reduced ferredoxin + 2 H+ (R07157, EC 1.2.7.4). Catalysed by anaerobic carbon-monoxide dehydrogenase iron sulfur subunit: porE (Abm4_1436), porF (Abm4_1437).
  IMP <=> Inosine. IMP + H2O <=> Inosine + Orthophosphate (R01126, EC 3.1.3.5). Catalysed by 5'/3'-nucleotidase: surE (Abm4_0067).
  AMP <=> Adenosine. AMP + H2O <=> Adenosine + Orthophosphate (R00183, EC 3.1.3.5). Catalysed by 5'/3'-nucleotidase: surE.
  2-trans,6-trans-Farnesal <=> Farnesoic acid. 2-trans,6-trans-Farnesal + NAD+ + H2O <=> Farnesoic acid + NADH + H+ (R08146, EC 1.2.1.3). Catalysed by aldehyde dehydrogenase (NAD+): Abm4_1628.
  7,8-Dihydroneopterin 3'-triphosphate <=> 6-Pyruvoyltetrahydropterin. 7,8-Dihydroneopterin 3'-triphosphate <=> 6-Pyruvoyltetrahydropterin + Triphosphate (R04286, EC 4.2.3.12). Catalysed by 6-pyruvoyltetrahydropterin/6-carboxytetrahydropterin synthase: Abm4_1570.
  Ammonia <=> L-Glutamine. ATP + L-Glutamate + Ammonia <=> ADP + Orthophosphate + L-Glutamine (R00253, EC 6.3.1.2). Catalysed by glutamine synthetase: glnA (Abm4_0168).
  L-Aspartate <=> beta-Alanine. L-Aspartate <=> beta-Alanine + CO2 (R00489, EC 4.1.1.11). Catalysed by tyrosine decarboxylase / aspartate 1-decarboxylase: mfnA.
  O-Phospho-L-homoserine <=> L-Threonine. O-Phospho-L-homoserine + H2O <=> L-Threonine + Orthophosphate (R01466, EC 4.2.3.1). Catalysed by threonine synthase: thrC (Abm4_0707).
  3-Aminopropanal <=> beta-Alanine. 3-Aminopropanal + NAD+ + H2O <=> beta-Alanine + NADH + H+ (R00904, EC 1.2.1.3). Catalysed by aldehyde dehydrogenase (NAD+): Abm4_1628.
  L-Glutamate + L-Cysteine <=> gamma-L-Glutamyl-L-cysteine. ATP + L-Glutamate + L-Cysteine <=> ADP + Orthophosphate + gamma-L-Glutamyl-L-cysteine (R00894, EC 6.3.2.2). Catalysed by glutamate---cysteine ligase: gshF (Abm4_1298).
  N4-Acetylaminobutanal <=> 4-Acetamidobutanoate. N4-Acetylaminobutanal + NAD+ + H2O <=> 4-Acetamidobutanoate + NADH + H+ (R05050, EC 1.2.1.3). Catalysed by aldehyde dehydrogenase (NAD+): Abm4_1628.
  (S)-1-Pyrroline-5-carboxylate <=> L-Proline. L-Proline + NADP+ <=> (S)-1-Pyrroline-5-carboxylate + NADPH + H+ (R01251, EC 1.5.1.2). Catalysed by pyrroline-5-carboxylate reductase: proC (Abm4_0689).
  Dihydrolipoylprotein <=> Lipoylprotein. Dihydrolipoylprotein + NAD+ <=> Lipoylprotein + NADH + H+ (R03815, EC 1.8.1.4). Catalysed by dihydrolipoyl dehydrogenase: Abm4_0243.
  2,5-Dioxopentanoate <=> 2-Oxoglutarate. 2,5-Dioxopentanoate + NADP+ + H2O <=> 2-Oxoglutarate + NADPH + H+ (R00264, EC 1.2.1.3). Catalysed by aldehyde dehydrogenase (NAD+): Abm4_1628.
  (S)-1-Pyrroline-5-carboxylate <=> L-Proline. L-Proline + NAD+ <=> (S)-1-Pyrroline-5-carboxylate + NADH + H+ (R01248, EC 1.5.1.2). Catalysed by pyrroline-5-carboxylate reductase: proC.
  GMP <=> Guanosine. GMP + H2O <=> Guanosine + Orthophosphate (R01227, EC 3.1.3.5). Catalysed by 5'/3'-nucleotidase: surE.
  L-Arogenate <=> L-Phenylalanine. L-Arogenate <=> L-Phenylalanine + H2O + CO2 (R00691, EC 4.2.1.51). Catalysed by prephenate dehydratase: pheA.
  D-Glucose 1-phosphate <=> D-Glucose 6-phosphate (R08639, EC 5.4.2.2). Catalysed by phosphomannomutase / phosphoglucomutase: glmM2.
  Hexadecanoic acid <=> Palmitoyl-CoA. ATP + Hexadecanoic acid + CoA <=> AMP + Palmitoyl-CoA + Diphosphate (R01280, EC 6.2.1.3). Catalysed by long-chain-fatty-acid---CoA ligase: Abm4_1000.
  D-Ribose 5-phosphate <=> 5-Phospho-alpha-D-ribose 1-diphosphate. ATP + D-Ribose 5-phosphate <=> AMP + 5-Phospho-alpha-D-ribose 1-diphosphate (R01049, EC 2.7.6.1). Catalysed by ribose-phosphate pyrophosphokinase: prs (Abm4_0602).
  D-Ribose 5-phosphate + D-Glyceraldehyde 3-phosphate + L-Glutamine <=> Pyridoxal phosphate. D-Ribose 5-phosphate + D-Glyceraldehyde 3-phosphate + L-Glutamine <=> Pyridoxal phosphate + L-Glutamate + 3 H2O + Orthophosphate (R10089, EC 4.3.3.6). Catalysed by pyridoxal 5'-phosphate synthase pdxS subunit: pdxS (Abm4_0904); pyridoxal 5'-phosphate synthase pdxT subunit: pdxT (Abm4_0997).
  2-Oxoadipate <=> Glutaryl-CoA. 2-Oxoadipate + CoA + NAD+ <=> Glutaryl-CoA + CO2 + NADH + H+ (R01933, EC 1.2.1.-). Catalysed by dihydrolipoyl dehydrogenase: Abm4_0243.
  Acetoacetyl-CoA <=> (S)-3-Hydroxybutanoyl-CoA. (S)-3-Hydroxybutanoyl-CoA + NADP+ <=> Acetoacetyl-CoA + NADPH + H+ (R01976, EC 1.1.1.157). Catalysed by 3-hydroxybutyryl-CoA dehydrogenase: hbd.
  L-Glutamate <=> L-Glutamine. L-Glutamine + H2O <=> L-Glutamate + Ammonia (R00256, EC 3.5.1.2, 6.3.5.5). Catalysed by carbamoyl-phosphate synthase large subunit: carB; carbamoyl-phosphate synthase small subunit: carA; phosphoribosylformylglycinamidine synthase subunit PurQ / glutaminase: purQ.
  2-Oxoglutaramate <=> 2-Oxoglutarate. 2-Oxoglutaramate + H2O <=> 2-Oxoglutarate + Ammonia (R00269, EC 3.5.1.3). Catalysed by omega-amidase: aguB (Abm4_1375).
  (4R)-4-Hydroxy-2-oxoglutarate <=> L-erythro-4-Hydroxyglutamate. L-erythro-4-Hydroxyglutamate + 2-Oxoglutarate <=> (4R)-4-Hydroxy-2-oxoglutarate + L-Glutamate (R05052, EC 2.6.1.1). Catalysed by aspartate aminotransferase: Abm4_1295, Abm4_1452.
  Pyridoxine <=> Pyridoxine phosphate. ATP + Pyridoxine <=> ADP + Pyridoxine phosphate (R01909, EC 2.7.1.35). Catalysed by pyridoxine kinase: Abm4_0466.
  Ammonia <=> Hydroxylamine. Ammonia + NAD+ + H2O <=> Hydroxylamine + NADH + H+ (R00143, EC 1.7.99.1). Catalysed by hydroxylamine reductase: hcp (Abm4_1554).
  L-Aspartate <=> D-Aspartate (R00491, EC 5.1.1.13). Catalysed by aspartate racemase: Abm4_0367.
  Acetate <=> Acetyl-CoA. ATP + Acetate + CoA <=> ADP + Acetyl-CoA + Orthophosphate (R00229, EC 6.2.1.13). Catalysed by acetate---CoA ligase (ADP-forming): acs (Abm4_1186).
  Acetate <=> Acetyl adenylate. ATP + Acetate <=> Diphosphate + Acetyl adenylate (R00316, EC 6.2.1.1). Catalysed by acetyl-CoA synthetase: acsA.
  Acetyl adenylate <=> Acetyl-CoA. Acetyl adenylate + CoA <=> AMP + Acetyl-CoA (R00236, EC 6.2.1.1). Catalysed by acetyl-CoA synthetase: acsA.
  Acetaldehyde <=> Acetate. Acetaldehyde + NAD+ + H2O <=> Acetate + NADH + H+ (R00710, EC 1.2.1.3). Catalysed by aldehyde dehydrogenase (NAD+): Abm4_1628.
  Pyruvate <=> L-Cysteine. L-Cysteine + H2O <=> Hydrogen sulfide + Pyruvate + Ammonia (R00782, EC 4.4.1.13). Catalysed by cysteine-S-conjugate beta-lyase: Abm4_0836.
  L-Cystine <=> Thiocysteine. L-Cystine + H2O <=> Pyruvate + Ammonia + Thiocysteine (R02408, EC 4.4.1.13). Catalysed by cysteine-S-conjugate beta-lyase: Abm4_0836.
  L-Cysteate <=> 3-Sulfopyruvate. L-Cysteate + 2-Oxoglutarate <=> 3-Sulfopyruvate + L-Glutamate (R02433, EC 2.6.1.1). Catalysed by aspartate aminotransferase: Abm4_1295, Abm4_1452.
  3-Sulfinylpyruvate <=> 3-Sulfino-L-alanine. 3-Sulfino-L-alanine + 2-Oxoglutarate <=> 3-Sulfinylpyruvate + L-Glutamate (R02619, EC 2.6.1.1). Catalysed by aspartate aminotransferase: Abm4_1295, Abm4_1452.
  L-Cysteine + [Enzyme]-cysteine <=> [Enzyme]-S-sulfanylcysteine. [Enzyme]-cysteine + L-Cysteine <=> [Enzyme]-S-sulfanylcysteine + L-Alanine (R07460, EC 2.8.1.7). Catalysed by cysteine desulfurase: nifS (Abm4_1184).
  Mercaptopyruvate <=> L-Cysteine. L-Cysteine + 2-Oxoglutarate <=> Mercaptopyruvate + Glutamate (R00896, EC 2.6.1.1). Catalysed by aspartate aminotransferase: Abm4_1295, Abm4_1452.
  Phosphoenolpyruvate <=> Enolpyruvoyl-2-diphospho-5'-guanosine. Phosphoenolpyruvate + GTP <=> Enolpyruvoyl-2-diphospho-5'-guanosine + Diphosphate (R12646, EC 2.7.7.105). Catalysed by 2-phospho-L-lactate/phosphoenolpyruvate guanylyltransferase: cofC.
  Enolpyruvoyl-2-diphospho-5'-guanosine <=> Dehydro coenzyme F420-0. Enolpyruvoyl-2-diphospho-5'-guanosine + 7,8-Didemethyl-8-hydroxy-5-deazariboflavin <=> GMP + Dehydro coenzyme F420-0 (R12648, EC 2.7.8.28). Catalysed by LPPG:FO 2-phospho-L-lactate transferase: cofD.
  2-Oxoglutarate <=> Succinyl-CoA. 2-Oxoglutarate + CoA + NAD+ <=> Succinyl-CoA + CO2 + NADH + H+ (R08549, EC 1.2.1.105). Catalysed by dihydrolipoyl dehydrogenase: Abm4_0243.
  D-Glutamate <=> D-Glutamine. D-Glutamine + H2O <=> D-Glutamate + Ammonia (R01579, EC 3.5.1.2). Catalysed by phosphoribosylformylglycinamidine synthase subunit PurQ / glutaminase: purQ.
  5'-Methylthioadenosine <=> 5'-S-Methyl-5'-thioinosine. 5'-Methylthioadenosine + H2O <=> 5'-S-Methyl-5'-thioinosine + Ammonia (R09660, EC 3.5.4.31). Catalysed by 5-methylthioadenosine/S-adenosylhomocysteine deaminase: Abm4_0014.
  5'-S-Methyl-5'-thioinosine <=> S-Methyl-5-thio-D-ribose 1-phosphate. 5'-S-Methyl-5'-thioinosine + Orthophosphate <=> Hypoxanthine + S-Methyl-5-thio-D-ribose 1-phosphate (R09668, EC 2.4.2.44). Catalysed by 5'-methylthioinosine phosphorylase: mtnP (Abm4_0217).
  (S)-Methylmalonate semialdehyde <=> Methylmalonate. (S)-Methylmalonate semialdehyde + NAD+ + H2O <=> Methylmalonate + NADH + H+ (R03869, EC 1.2.1.3). Catalysed by aldehyde dehydrogenase (NAD+): Abm4_1628.
  Itaconate <=> Itaconyl-CoA. ATP + Itaconate + CoA <=> ADP + Orthophosphate + Itaconyl-CoA (R02404, EC 6.2.1.5). Catalysed by succinyl-CoA synthetase alpha subunit: sucD; succinyl-CoA synthetase beta subunit: sucC.
  6-Deoxy-5-ketofructose 1-phosphate <=> 2-Amino-3,7-dideoxy-D-threo-hept-6-ulosonic acid. L-Aspartate 4-semialdehyde + 6-Deoxy-5-ketofructose 1-phosphate <=> 2-Amino-3,7-dideoxy-D-threo-hept-6-ulosonic acid + Hydroxypyruvaldehyde phosphate (R08568, EC 2.2.1.10). Catalysed by fructose-bisphosphate aldolase / 2-amino-3,7-dideoxy-D-threo-hept-6-ulosonate synthase: Abm4_0656.
  2-Amino-3,7-dideoxy-D-threo-hept-6-ulosonic acid <=> 3-Dehydroquinate. 2-Amino-3,7-dideoxy-D-threo-hept-6-ulosonic acid + H2O + NAD+ <=> 3-Dehydroquinate + Ammonia + NADH + H+ (R08569, EC 1.4.1.24). Catalysed by 3-dehydroquinate synthase II: aroB (Abm4_0655).

Name of this pathway: Metabolic pathways - Methanobrevibacter sp. AbM4
KEGG pathway meb01100
